# De Novo Triacylglycerol Biosynthesis TG(18:3(9Z,12Z,15Z)/15:0/20:4(8Z,11Z,14Z,17Z)) (SMP0025632, PW026507)

Organism: Homo sapiens
Category: Metabolite Pathway / Metabolic

## Summary
A triglyceride (TG, triacylglycerol, TAG, or triacylglyceride) is an ester derived from glycerol and three fatty acids. Triglycerides are the main constituents of body fat in humans and other animals, as well as vegetable fat. They are also present in the blood to enable the bidirectional transference of adipose fat and blood glucose from the liver, and are a major component of human skin oils. (Wikipedia) De novo biosynthesis of triglycerides is also known as the phosphatidic acid pathway, and it is mainly associated with the liver and adipose tissue. All membrane-localized enzymes are coloured dark green in the image. First, dihydroxyacetone phosphate (or glycerone phosphate) from glycolysis is used by the cytosolic enzyme glycerol-3-phosphate dehydrogenase [NAD(+)] to synthesize sn-glycerol 3-phosphate. Second, the mitochondrial outer membrane enzyme glycerol-3-phosphate acyltransferase esterifies an acyl-group to the sn-1 position of sn-glycerol 3-phosphate to form 1-acyl-sn-glycerol 3-phosphate (lysophosphatidic acid or LPA). The next three steps are localized to the endoplasmic reticulum membrane. The enzyme 1-acyl-sn-glycerol-3-phosphate acyltransferase converts LPA into phosphatidic acid (1,2-diacyl-sn-glycerol 3-phosphate) by esterifying an acyl-group to the sn-2 position of the glycerol backbone. Next, magnesium-dependent phosphatidate phosphatase catalyzes the conversion of phosphatidic acid into diacylglycerol. Last, the enzyme diacylglycerol O-acyltransferase synthesizes triacylglycerol from diacylglycerol and a fatty acyl-CoA.

## Steps
1. NADH + Dihydroxyacetone phosphate + Hydrogen Ion => NAD + Glycerol 3-phosphate; enzyme: Glycerol-3-phosphate dehydrogenase [NAD(+)], cytoplasmic (GPD1)
2. alpha-Linolenoyl-CoA + Glycerol 3-phosphate => Coenzyme A + LPA(18:3(9Z,12Z,15Z)/0:0); enzyme: Glycerol-3-phosphate acyltransferase 1, mitochondrial (GPAM)
3. Pentadecanoyl-CoA + LPA(18:3(9Z,12Z,15Z)/0:0) => Coenzyme A + PA(18:3(9Z,12Z,15Z)/15:0); enzyme: 1-acyl-sn-glycerol-3-phosphate acyltransferase alpha (AGPAT1)
4. PA(18:3(9Z,12Z,15Z)/15:0) + Water => DG(18:3(9Z,12Z,15Z)/15:0/0:0) + Phosphate; enzyme: Phosphatidate phosphatase LPIN1 (LPIN1)
5. DG(18:3(9Z,12Z,15Z)/15:0/0:0) + Eicosatetraenoyl-CoA => Coenzyme A + TG(18:3(9Z,12Z,15Z)/15:0/20:4(8Z,11Z,14Z,17Z)); enzyme: Diacylglycerol O-acyltransferase 1 (DGAT1)

## Linked pathways
Glycolysis via Dihydroxyacetone phosphate

## Proteins
Glycerol-3-phosphate acyltransferase 1, mitochondrial (GPAM, Q9HCL2); Glycerol-3-phosphate dehydrogenase [NAD(+)], cytoplasmic (GPD1, P21695); 1-acyl-sn-glycerol-3-phosphate acyltransferase alpha (AGPAT1, Q99943); Diacylglycerol O-acyltransferase 1 (DGAT1, O75907); Phosphatidate phosphatase LPIN1 (LPIN1, Q14693)

## Metabolites
Coenzyme A; DG(18:3(9Z,12Z,15Z)/15:0/0:0); Dihydroxyacetone phosphate; Eicosatetraenoyl-CoA; Glycerol 3-phosphate; Hydrogen Ion; LPA(18:3(9Z,12Z,15Z)/0:0); NAD; NADH; PA(18:3(9Z,12Z,15Z)/15:0); Pentadecanoyl-CoA; Phosphate; TG(18:3(9Z,12Z,15Z)/15:0/20:4(8Z,11Z,14Z,17Z)); Water; alpha-Linolenoyl-CoA

## References
PMID 18238778, PMID 21873652, PMID 16214399, PMID 8944226, PMID 24549054, PMID 7772607, PMID 14702039, PMID 17974005